Lysine degradation in an organism or community that the file does not name
Subsystem of combined_model (LewisLabUCSD/celegans_reconciliation), a genome-scale metabolic model of an organism or community that the file does not name. It holds 6 reactions and 7 genes.

- H+ + 2-Oxoglutarate + Nicotinamide adenine dinucleotide phosphate - reduced + L-Lysine ⇌ H2O + Nicotinamide adenine dinucleotide phosphate + L-Saccharopine in the mitochondrion. N6-(L-1,3-Dicarboxypropyl)-L-lysine:NADP+ oxidoreductase (L-lysine-forming), encoded by R02D3.1.
- Nicotinamide adenine dinucleotide + H2O + L-Saccharopine ⇌ Nicotinamide adenine dinucleotide - reduced + H+ + L-Glutamate + L-2-Aminoadipate 6-semialdehyde in the mitochondrion. N6-(L-1,3-Dicarboxypropyl)-L-lysine:NAD+ oxidoreductase, encoded by R02D3.1.
- Nicotinamide adenine dinucleotide + H2O + L-2-Aminoadipate 6-semialdehyde → Nicotinamide adenine dinucleotide - reduced + 2 H+ + L-2-Aminoadipate in the mitochondrion. L-2-Aminoadipate-6-semialdehyde:NAD+ 6-oxidoreductase, encoded by alh-9.
- 2-Oxoglutarate + L-2-Aminoadipate ⇌ L-Glutamate + 2-Oxoadipate in the mitochondrion. L-2-aminoadipate:2-oxoglutarate aminotransferase, encoded by TBD.
- Coenzyme A + Nicotinamide adenine dinucleotide + 2-Oxoadipate → CO2 + Nicotinamide adenine dinucleotide - reduced + Glutaryl-CoA in the mitochondrion. 2-Oxoadipate:lipoamde 2-oxidoreductase(decarboxylating and acceptor-succinylating); Glutaryl-CoA:dihydrolipoamide S-succinyltransferase; Enzyme N6-(dihydrolipoyl)lysine + NAD+ = Enzyme N6-(lipoyl)lysine + NADH + H+, encoded by (ogdh-1 and ZK836.2) and dlst-1 and dld-1.
- H2O + Nicotinamide adenine dinucleotide phosphate + L-2-Aminoadipate 6-semialdehyde → 2 H+ + Nicotinamide adenine dinucleotide phosphate - reduced + L-2-Aminoadipate in the mitochondrion. L-2-Aminoadipate-6-semialdehyde:NADP+ 6-oxidoreductase, encoded by alh-9.